bin_148 (David-Lee86/min-com-choc): Reactions with no subsystem (part 2 of 4)
Organism: an organism or community that the file does not name
721 reactions and 525 genes.

reaction | equation | compartment | EC | gene rule | PMID
RXN-11601: 23S rRNA (uracil1939-C5)-methyltransferase | S-adenosyl-L-methionine + a uracil1939 in 23S rRNA => a 5-methyluracil1939 in 23S rRNA + S-adenosyl-L-homocysteine + H+ | cytosol | - | (bin_148_contig18_53086_53550_+) or (bin_148_contig18_52634_52825_+) | -
RXN-17738 | a 1-O-(alk-1-enyl)-sn-glycero-3-phosphoethanolamine + H2O => a 1-alk-1-enyl-sn-glycerol + O-phosphoethanolamine + H+ | cytosol | - | bin_148_contig15_120172_121914_- | -
3.1.3.77-RXN: 5-(Methylthio)-2,3-dioxopentyl-phosphate phosphohydrolase | 5-(methylsulfanyl)-2,3-dioxopentyl 1-phosphate + H2O => H+ + 1,2-dihydroxy-5-(methylsulfanyl)pent-1-en-3-one + phosphate | cytosol | - | bin_148_contig6_361431_361880_- | -
3.4.21.53-RXN: 3.4.21.92-RXN | a protein + H2O => 2 a peptide + 2 H+ | cytosol | - | (bin_148_contig4_32377_33147_-) or (bin_148_contig18_41806_44328_-) | -
3.1.26.12-RXN: RNase E | RNase E degradation substrate mRNA + H2O => an mRNA fragment | cytosol | - | (bin_148_contig15_15336_17759_-) or (bin_148_contig15_10942_12108_-) | -
RXN-18510 | roseoflavin + ATP => roseoflavin 5'-phosphate + ADP + H+ | cytosol | - | bin_148_contig6_360484_361428_- | -
RXN-18511 | roseoflavin 5'-phosphate + ATP + H+ => roseoflavin adenine dinucleotide + diphosphate | cytosol | - | bin_148_contig6_360484_361428_- | -
RXN0-6523 | RNase G degradation substrate mRNA + H2O => 2 an mRNA fragment | cytosol | - | (bin_148_contig15_15336_17759_-) or (bin_148_contig15_10942_12108_-) | -
RXN0-6522 | a 9S rRNA + 2 H2O => a 5S rRNA + 2 an rRNA fragment | cytosol | - | (bin_148_contig15_15336_17759_-) or (bin_148_contig15_10942_12108_-) | -
RXN0-6521 | RNase E mRNA processing substrate + H2O => RNase E processing product mRNA + an mRNA fragment | cytosol | - | (bin_148_contig15_15336_17759_-) or (bin_148_contig15_10942_12108_-) | -
RXN-17362 | a [prolipoprotein]-S-1,2-diacyl-sn-glyceryl-L-cysteine + H2O <=> an (S-diacyl-sn-glyceryl)-L-cysteinyl-[apolipoprotein] + a lipoprotein signal peptide | cytosol | - | bin_148_contig6_356677_357177_- | -
RXN-14189: Hydorogen-peroxide:hydrogen-peroxide oxidoreductase | methanol + hydrogen peroxide => formaldehyde + 2 H2O | cytosol | - | bin_148_contig14_86134_88251_- | -
RXN66-1 | ethanol + hydrogen peroxide => 2 H2O + acetaldehyde | cytosol | - | bin_148_contig14_86134_88251_- | -
TRNA-PSEUDOURIDINE-SYNTHASE-I-RXN: PSUI | a uridine38-40 in tRNA => a pseudouridine38-40 in tRNA | cytosol | - | (bin_148_contig9_2612_3427_+) or (bin_148_contig18_256250_257068_+) | -
RXN-12726: O3-Acetyl-L-serine acetate-lyase (adding hydrogen sulfide) | O-acetyl-L-serine + hydrogen selenide => L-selenocysteine + acetate + H+ | cytosol | - | (bin_148_contig8_158225_158611_+) or (bin_148_contig6_345644_346630_-) | -
METHIONYL-TRNA-FORMYLTRANSFERASE-RXN: 10-formyltetrahydrofolate:L-methionyl-tRNA N-formyltransferase | an N10-formyltetrahydrofolate + an L-methionyl-[initiator tRNAMet] <=> a tetrahydrofolate + an N-formyl-L-methionyl-[initiator tRNAmet] + H+ | cytosol | - | (bin_148_contig9_1628_2029_+) or (bin_148_contig9_2035_2583_+) or (bin_148_contig18_255267_256223_+) | -
5.99.1.3-RXN: DNA topoisomerase (ATP-hydrolysing) | a double stranded DNA + ATP => a negatively supercoiled DNA + ADP + phosphate | cytosol | - | (bin_148_contig6_337976_338293_+) or (bin_148_contig6_335601_336977_+) or (bin_148_contig6_336941_337654_+) | -
3.1.13.5-RXN: RNase D | a tRNA precursor + H2O => a tRNA + a nucleoside 5'-monophosphate | cytosol | - | (bin_148_contig18_241706_242110_+) or (bin_148_contig4_201301_202503_+) or (bin_148_contig18_241440_241709_+) | -
NICOTINAMID-RXN: Nicotinamide amidohydrolase | nicotinamide + H2O => ammonium + nicotinate | cytosol | - | bin_148_contig14_38110_38688_- | -
NICOTINATEPRIBOSYLTRANS-RXN: Nicotinate D-ribonucleotide:pyrophosphate phosphoribosyltransferase | nicotinate + 5-phospho-α-D-ribose 1-diphosphate + ATP + H2O => β-nicotinate D-ribonucleotide + diphosphate + ADP + phosphate | cytosol | - | (bin_148_contig15_138747_139307_-) or (bin_148_contig15_138082_138711_-) | -
RXN-11588: 23S rRNA (guanosine2251-2'-O)-methyltransferase | S-adenosyl-L-methionine + guanosine2251 in 23S rRNA => 2-O-methylguanosine2251 in 23S rRNA + S-adenosyl-L-homocysteine + H+ | cytosol | - | bin_148_contig18_238098_238841_- | -
4.2.3.12-RXN: 2-Amino-4-hydroxy-6-(erythro-1,2,3-trihydroxypropyl) | 7,8-dihydroneopterin 3'-triphosphate => (6R)-6-pyruvoyl-5,6,7,8-tetrahydropterin + triphosphate + H+ | cytosol | - | bin_148_contig5_123866_124522_+ | -
RXN-19770 | aminomalonate + H+ => glycine + CO2 | cytosol | - | (bin_148_contig14_157408_158802_+) or (bin_148_contig14_158678_159163_+) | -
RXN0-5244-yeast | ubiquinone-6 + 2 H+ + 2 e- => ubiquinol-6 | cytosol | - | - | -
ABC-7-RXN: Thiosulfate-ABC transport | ATP [cytosol] + thiosulfate [extracellular] + H2O [cytosol] => ADP [cytosol] + phosphate [cytosol] + thiosulfate [cytosol] + H+ [cytosol] | several | - | bin_148_contig5_111924_112991_- | -
ABC-70-RXN: Sulfate-ABC transport | ATP [cytosol] + sulfate [extracellular] + H2O [cytosol] => ADP [cytosol] + sulfate [cytosol] + phosphate [cytosol] + H+ [cytosol] | several | - | bin_148_contig5_111924_112991_- | -
RXN0-7005 | (S)-1-pyrroline-5-carboxylate + 2 e- + 3 H+ => L-proline | cytosol | - | - | -
RXN-18448 | ATP + 2-methylbutanoate + CoA => diphosphate + AMP + (2S)-2-methylbutanoyl-CoA | cytosol | - | (bin_148_contig18_205522_206640_-) or (bin_148_contig18_205115_205666_-) or (bin_148_contig4_108346_110307_-) | -
RXN-18447 | ATP + isobutanoate + CoA => diphosphate + AMP + isobutanoyl-CoA | cytosol | - | (bin_148_contig18_205522_206640_-) or (bin_148_contig18_205115_205666_-) or (bin_148_contig4_108346_110307_-) | -
2.3.1.168-RXN: 2-methylpropanoyl-CoA:enzyme-6-N-(dihydrolipoyl)lysine S-(2-methylpropanoyl)transferase | isobutanoyl-CoA + an [apo BCAA dehydrogenase E2 protein] N6-dihydrolipoyl-L-lysine <=> an [apo BCAA dehydrogenase E2 protein] N6-S-[2-methylpropanoyl]dihydrolipoyl-L-lysine + CoA | cytosol | - | - | -
1.2.4.4-RXN: 2-keto-isovalerate dehydrogenase (lipoamide) | 3-methyl-2-oxobutanoate + a [BCAA dehydrogenase E2 protein] N6-lipoyl-L-lysine + H+ <=> an [apo BCAA dehydrogenase E2 protein] N6-S-[2-methylpropanoyl]dihydrolipoyl-L-lysine + CO2 | cytosol | - | - | -
RXN-18446 | ATP + 3-methylbutanoate + CoA => diphosphate + AMP + 3-methylbutanoyl-CoA | cytosol | - | (bin_148_contig18_205522_206640_-) or (bin_148_contig18_205115_205666_-) or (bin_148_contig4_108346_110307_-) | -
RXN-20673 | 3-deoxy-D-arabino-heptulosonate 7-phosphate => 3-deoxy-D-arabino-heptulopyranuronate 7-phosphate | cytosol | - | - | -
RXN-20674 | 3-deoxy-D-arabino-heptulopyranuronate 7-phosphate => 3-dehydroquinate + phosphate | cytosol | - | - | -
RXN-11589: 23S rRNA (cytidine2498-2'-O)-methyltransferase | S-adenosyl-L-methionine + a cytidine2498 in 23S rRNA => a 2-O-methylcytidine2498 in 23S rRNA + S-adenosyl-L-homocysteine + H+ | cytosol | - | bin_148_contig18_201376_202263_+ | -
D-THREO-ALDOSE-1-DEHYDROGENASE-RXN: (2S,3R)-aldose dehydrogenase | a D-threo-aldose + NAD+ <=> a (2S,3R)-aldono-1,5-lactone + NADH + H+ | cytosol | - | bin_148_contig14_143610_144767_+ | -
RXN-19368 | 2 ATP + 2 cob(II)alamin-[CblC-CblD complex] + a [reduced flavoprotein] + 2 an apo-["base-off/His-on" B12-enzyme] => 2 a holo-["base-off/His-on" B12-enzyme] + 2 triphosphate + an [oxidized flavoprotein] + 2 a [cyanocobalamin reductase CblC] + 2 a [cobalamin trafficking protein CblD] | cytosol | - | (bin_148_contig8_130412_130768_-) or (bin_148_contig8_130707_130982_-) or (bin_148_contig18_200363_200674_-) | -
RXN-19365 | adenosylcob(III)alamin-[corrinoid adenosyltranferase] + an apo-["base-off/His-on" B12-enzyme] + H+ => a holo-["base-off/His-on" B12-enzyme] + a | cytosol | - | - | -
RXN-19349 | cob(II)alamin-[CblC-CblD complex] + a => cob(II)alamin-[corrinoid adenosyltranferase] + a [cyanocobalamin reductase CblC] + a [cobalamin trafficking protein CblD] | cytosol | - | - | -
BTUR2-RXN: ATP:cobinamide Cobeta-adenosyltransferase | 2 ATP + 2 cob(II)inamide + a [reduced flavoprotein] => 2 adenosylcobinamide + 2 triphosphate + an [oxidized flavoprotein] + 2 H+ | cytosol | - | (bin_148_contig8_130412_130768_-) or (bin_148_contig8_130707_130982_-) or (bin_148_contig18_200363_200674_-) | -
RXN-14063: rxn04413 | adenosylcobinamide + GTP => adenosyl-cobinamide phosphate + GDP + H+ | cytosol | - | bin_148_contig14_126077_126721_+ | -
2.7.1.156-RXN: AdoCbi kinase/AdoCbi-phosphate guanylyltransferase | a purine ribonucleoside 5'-triphosphate + adenosylcobinamide => adenosyl-cobinamide phosphate + a purine ribonucleoside 5'-diphosphate + H+ | cytosol | - | bin_148_contig14_126077_126721_+ | -
LYSYLTRANSFERASE-RXN: L-lysyl-tRNA:phosphatidylglycerol 3-O-lysyltransferase | a phosphatidylglycerol + an L-lysyl-[tRNALys] => 3-O-L-lysyl-1-O-phosphatidylglycerol + a tRNALys | cytosol | - | (bin_148_contig6_287177_288376_-) or (bin_148_contig6_286782_286952_-) or (bin_148_contig6_288439_288855_-) | -
RXN-8182 | glutarate semialdehyde + NADP+ + H2O <=> glutarate + NADPH + 2 H+ | cytosol | - | (bin_148_contig3_108985_109485_+) or (bin_148_contig4_58292_59065_-) or (bin_148_contig3_107964_108563_+) or (bin_148_contig14_137331_138512_+) or (bin_148_contig15_4637_6007_-) or (bin_148_contig4_57675_58379_-) or (bin_148_contig3_108611_108970_+) | -
RXN-19335 | 2 ATP + 2 cob(II)alamin + a [reduced flavoprotein] => 2 adenosylcobalamin + 2 triphosphate + an [oxidized flavoprotein] + 2 H+ | cytosol | - | (bin_148_contig8_130412_130768_-) or (bin_148_contig8_130707_130982_-) or (bin_148_contig18_200363_200674_-) | -
35-CYCLIC-GMP-PHOSPHODIESTERASE-RXN: 3',5'-cyclic-GMP phosphodiesterase | cyclic-GMP + H2O => H+ + GMP | cytosol | - | bin_148_contig8_179801_180841_+ | -
GMP-SYN-NH3-RXN: Xanthosine-5'-phosphate:ammonia ligase (AMP-forming) | XMP + ammonia + ATP <=> GMP + AMP + diphosphate + H+ | cytosol | - | - | -
RXN0-6998 | S-adenosyl-L-methionine + adenine2030 in 23S rRNA => an N6-methyladenine2030 in 23S rRNA + S-adenosyl-L-homocysteine + H+ | cytosol | - | bin_148_contig6_285019_285840_+ | -
3.1.4.17-RXN: Adenosine 3',5'-phosphate 5'-nucleotidohydrolase | a nucleoside cyclic 3',5'-monophosphate + H2O => a nucleoside 5'-monophosphate + H+ | cytosol | - | bin_148_contig8_179801_180841_+ | -
RXN-14073: Glycerophosphodiester phosphodiesterase (Glycerophosphoglycerol) | glycerophosphoglycerol + H2O => glycerol + sn-glycerol 3-phosphate + H+ | cytosol | - | (bin_148_contig5_220787_221497_+) or (bin_148_contig14_133357_134466_-) | -
RXN-20557 | an sn-glycero-3-phospho-N-(acyl)ethanolamine + H2O => an N-acylethanolamine + sn-glycerol 3-phosphate + H+ | cytosol | - | (bin_148_contig5_220787_221497_+) or (bin_148_contig14_133357_134466_-) | -
RXN-19339 | 2 ATP + 2 cob(II)yrinate a,c-diamide + a [reduced flavoprotein] => 2 adenosyl-cob(III)yrinate a,c-diamide + 2 triphosphate + an [oxidized flavoprotein] + 2 H+ | cytosol | - | (bin_148_contig8_130412_130768_-) or (bin_148_contig8_130707_130982_-) or (bin_148_contig18_200363_200674_-) | -
RXN-14136: Glycerophosphodiester phosphodiesterase (Glycerophosphoserine) | glycerophosphoserine + H2O => sn-glycerol 3-phosphate + L-serine + H+ | cytosol | - | (bin_148_contig5_220787_221497_+) or (bin_148_contig14_133357_134466_-) | -
SERINE-C-PALMITOYLTRANSFERASE-RXN: Palmitoyl-CoA:L-serine C-palmitoyltransferase (decarboxylating) | palmitoyl-CoA + L-serine + H+ => 3-dehydrosphinganine + CO2 + CoA | cytosol | - | (bin_148_contig18_5514_5756_+) or (bin_148_contig18_5753_6607_+) | -
RXN-20396 | stearoyl-CoA + L-serine + H+ => C20 3-dehydrosphinganine + CO2 + CoA | cytosol | - | (bin_148_contig18_5514_5756_+) or (bin_148_contig18_5753_6607_+) | -
RXN0-2161 | a tRNAsec + L-serine + ATP => an L-seryl-[tRNAsec] + diphosphate + AMP | cytosol | - | bin_148_contig12_15898_17169_- | -
RXN-21526 | a holo-[hydroxymethylbilane synthase] + porphobilinogen => a holo [hydroxymethylbilane synthase] ES intermediate + ammonium | cytosol | - | - | -
RXN-21527 | a holo [hydroxymethylbilane synthase] ES intermediate + porphobilinogen => a [hydroxymethylbilane synthase] ES2 intermediate + ammonium | cytosol | - | - | -
RXN-19369 | 2 ATP + 2 cob(II)alamin-[CblC-CblD complex] + a [reduced flavoprotein] + 2 an apo-methylmalonyl-CoA mutase => 2 adenosylcobalamin-[methylmalonyl-CoA mutase] + 2 triphosphate + an [oxidized flavoprotein] + 2 a [cyanocobalamin reductase CblC] + 2 a [cobalamin trafficking protein CblD] | cytosol | - | (bin_148_contig8_130412_130768_-) or (bin_148_contig8_130707_130982_-) or (bin_148_contig18_200363_200674_-) | -
RXN-19364 | adenosylcob(III)alamin-[corrinoid adenosyltranferase] + an apo-methylmalonyl-CoA mutase + H+ => adenosylcobalamin-[methylmalonyl-CoA mutase] + a | cytosol | - | - | -
RXN-14160: glycerophosphorylethanolamine phosphodiesterase | sn-glycero-3-phosphoethanolamine + H2O => sn-glycerol 3-phosphate + ethanolamine + H+ | cytosol | - | (bin_148_contig5_220787_221497_+) or (bin_148_contig14_133357_134466_-) | -
RXN-20556 | sn-glycero-3-phospho-N-(arachidonoyl)ethanolamine + H2O => anandamide + sn-glycerol 3-phosphate + H+ | cytosol | - | (bin_148_contig5_220787_221497_+) or (bin_148_contig14_133357_134466_-) | -
RXN2B4Q-66 | a 27-hydroxyoctacosanoyl-[acp] + α-Kdo-(2->4)-α-Kdo-(2→6)-lipid IVA (Brucella) => α-Kdo-(2->4)-α-Kdo-(2->6)-(27-hydroxyoctacosanoyl)-lipid IVA (Brucella) + a soluble [acyl-carrier protein] | cytosol | - | (bin_148_contig5_105581_105799_-) or (bin_148_contig5_105286_105543_-) or (bin_148_contig5_105862_106194_-) | -
RXN-13037: octanoyl:GcvH transferase | an octanoyl-[acp] + [glycine cleavage system lipoyl-carrier protein]-L-lysine <=> a [glycine-cleavage complex H protein] N6-octanoyl-L-lysine + a soluble [acyl-carrier protein] + H+ | cytosol | - | (bin_148_contig5_163429_163698_+) or (bin_148_contig5_163695_164081_+) | -
RXN-15635 | 5,10-methylene-tetrahydromethanopterin + 3-methyl-2-oxobutanoate + H2O <=> 2-dehydropantoate + tetrahydromethanopterin | cytosol | - | bin_148_contig6_256824_257639_- | -
RXN-22913 | 2-dehydropantoate + NADH + H+ => (S)-pantoate + NAD+ | cytosol | - | bin_148_contig18_173170_173739_- | -
RXN2DNV-6 | a stearoyl-[acp] + α-Kdo-(2->4)-α-Kdo-(2->6)-lipid IVA (H. pylori) => α-Kdo-(2->4)-α-Kdo-(2->6)-(octadecanoyl)-lipid IVA (H. pylori) + a soluble [acyl-carrier protein] | cytosol | - | (bin_148_contig5_105581_105799_-) or (bin_148_contig5_105286_105543_-) or (bin_148_contig5_105862_106194_-) | -
3.4.11.1-RXN | a peptide with an N-terminal Xaa-L-proline + H2O => a proteinogenic amino acid + a peptide with an N-terminal L-proline + H+ | cytosol | - | (bin_148_contig6_10210_11817_+) or (bin_148_contig4_168962_169612_+) or (bin_148_contig4_168173_168625_+) or (bin_148_contig18_192625_194088_-) or (bin_148_contig4_168627_168953_+) | -
3.4.11.5-RXN: Pro-X aminopeptidase | a peptide with an N-terminal L-proline + H2O => L-proline + a peptide | cytosol | - | bin_148_contig6_422922_423788_- | -
RXN2B4Q-56 | a palmitoyl-[acp] + α-Kdo-(2->4)-α-Kdo-(2→6)-lipid IVA (Brucella) => α-Kdo-(2->4)-α-Kdo-(2->6)-(palmitoyl)-lipid IVA (Brucella) + a soluble [acyl-carrier protein] | cytosol | - | (bin_148_contig5_105581_105799_-) or (bin_148_contig5_105286_105543_-) or (bin_148_contig5_105862_106194_-) | -
RXN-10952: myo-Inositol 4-phosphate phosphahydrolase | 1D-myo-inositol 4-monophosphate + H2O => myo-inositol + phosphate | cytosol | - | (bin_148_contig5_87076_87246_-) or (bin_148_contig6_403013_403846_+) or (bin_148_contig5_103446_104162_-) or (bin_148_contig5_87266_87868_-) | -
RXN-7253: RXN-10949 | 1D-myo-inositol 2-monophosphate + H2O => myo-inositol + phosphate | cytosol | - | (bin_148_contig5_87076_87246_-) or (bin_148_contig6_403013_403846_+) or (bin_148_contig5_103446_104162_-) or (bin_148_contig5_87266_87868_-) | -
RXN0-5408: myo-Inositol 1-phosphate phosphahydrolase | H2O + 1D-myo-inositol 1-monophosphate => myo-inositol + phosphate | cytosol | - | (bin_148_contig5_87076_87246_-) or (bin_148_contig6_403013_403846_+) or (bin_148_contig5_103446_104162_-) or (bin_148_contig5_87266_87868_-) | -
RXN-10949: myo-Inositol 1-phosphate phosphahydrolase | a myo-inositol monophosphate + H2O => myo-inositol + phosphate | cytosol | - | (bin_148_contig5_87076_87246_-) or (bin_148_contig6_403013_403846_+) or (bin_148_contig5_103446_104162_-) or (bin_148_contig5_87266_87868_-) | -
RXN-13323: 15-cis-phytoene synthase | 2 geranylgeranyl diphosphate => 15-cis-phytoene + 2 diphosphate | cytosol | - | bin_148_contig18_165031_165732_- | -
RXNARA-8002: prephytoene diphosphate:geranylgeranyl-diphosphate | prephytoene diphosphate <=> 15-cis-phytoene + diphosphate | cytosol | - | - | -
2.5.1.32-RXN: Geranylgeranyl-diphosphate:geranylgeranyl-diphosphate | 2 geranylgeranyl diphosphate => prephytoene diphosphate + diphosphate | cytosol | - | - | -
RXN-10954: RXN-10949 | 1D-myo-inositol 6-monophosphate + H2O => myo-inositol + phosphate | cytosol | - | (bin_148_contig5_87076_87246_-) or (bin_148_contig6_403013_403846_+) or (bin_148_contig5_103446_104162_-) or (bin_148_contig5_87266_87868_-) | -
RXN-10953 | 1D-myo-inositol 5-monophosphate + H2O => myo-inositol + phosphate | cytosol | - | (bin_148_contig5_87076_87246_-) or (bin_148_contig6_403013_403846_+) or (bin_148_contig5_103446_104162_-) or (bin_148_contig5_87266_87868_-) | -
RXN-10856 | D-erythro-7,8-dihydroneopterin <=> 7,8-dihydromonapterin | cytosol | - | bin_148_contig4_99582_99986_+ | -
RXN-10857 | 7,8-dihydromonapterin => glycolaldehyde + 6-(hydroxymethyl)-7,8-dihydropterin | cytosol | - | bin_148_contig4_99582_99986_+ | -
PYRNUTRANSHYDROGEN-RXN: NADPH:NAD+ oxidoreductase (B-specific) | NAD+ + NADPH <=> NADH + NADP+ | cytosol | - | (bin_148_contig18_160381_160914_-) or (bin_148_contig18_160049_160348_-) or (bin_148_contig18_160943_161506_-) | -
ADENYLATECYC-RXN: ATP pyrophosphate-lyase (cyclizing) | ATP => cyclic-AMP + diphosphate | cytosol | - | (bin_148_contig6_223736_224746_-) or (bin_148_contig6_222409_223683_-) | -
RXN0-5038: 3',5'-cyclic-AMP phosphodiesterase | cyclic-AMP + H2O => H+ + AMP | cytosol | - | bin_148_contig8_179801_180841_+ | -
6.3.1.10-RXN: CbiB | ATP + adenosylcobyrate + (R)-1-aminopropan-2-ol => H+ + ADP + phosphate + adenosylcobinamide | cytosol | - | (bin_148_contig14_120493_120747_-) or (bin_148_contig14_119792_120496_-) | -
RXN-17848 | an L-phenylalanyl-[tRNAPhe] + an N-terminal L-lysyl-[protein] => L-phenylalanyl-L-lysyl-[protein] + a tRNAPhe + H+ | cytosol | - | (bin_148_contig6_197256_197510_-) or (bin_148_contig6_197495_197911_-) | -
RXN-17847 | an L-phenylalanyl-[tRNAPhe] + an N-terminal arginyl-[protein] => L-phenylalanyl-L-arginyl-[protein] + a tRNAPhe + H+ | cytosol | - | (bin_148_contig6_197256_197510_-) or (bin_148_contig6_197495_197911_-) | -
GPH-RXN: 2-Phosphoglycolate phosphohydrolase | H2O + 2-phosphoglycolate => glycolate + phosphate | cytosol | - | (bin_148_contig18_14813_14995_-) or (bin_148_contig18_14995_15510_-) | -
RXN-7704: decarboxylase | H+ + 4-(methylsulfanyl)-2-oxobutanoate => 3-(methylsulfanyl)propanal + CO2 | cytosol | - | bin_148_contig14_114886_116577_- | -
RXN-9382: acetyl-CoA:phosphinothricin N-acetyltransferase | L-phosphinothricin + acetyl-CoA => H+ + CoA + N-acetylphosphinothricin | cytosol | - | bin_148_contig4_70922_71431_+ | -
RXN-11598: 16S rRNA (uracil1498-N3)-methyltransferase | S-adenosyl-L-methionine + a uracil1498 in 16S rRNA => S-adenosyl-L-homocysteine + an N3-methyluracil1498 in 16S rRNA + H+ | cytosol | - | bin_148_contig18_138565_139329_+ | -
RXN-10837: acetyl-CoA:demethylphosphinothricin N-acetyltransferase | demethyl-L-phosphinothricin + acetyl-CoA => H+ + N-acetyldemethyl-L-phosphinothricin + CoA | cytosol | - | bin_148_contig4_70922_71431_+ | -
RXN-14291: p-aminobenzoate:hexaprenyldiphosphate heaxaprenyltransferase | all-trans-hexaprenyl diphosphate + 4-aminobenzoate <=> 3-all trans-hexaprenyl-4-aminobenzoate + diphosphate | cytosol | - | bin_148_contig18_137330_138253_- | -
3.4.21.92-RXN | a protein + ATP + 2 H2O => 2 a peptide + ADP + phosphate + 3 H+ | cytosol | - | (bin_148_contig13_8789_9121_+) or (bin_148_contig13_9261_9479_+) or (bin_148_contig18_45908_46414_-) | -
2.5.1.39-RXN: solanesyl-diphosphate:4-hydroxybenzoate nonaprenyltransferase | all-trans-nonaprenyl diphosphate + 4-Hydroxybenzoate => 4-hydroxy-3-nonaprenylbenzoate + diphosphate | cytosol | - | bin_148_contig18_137330_138253_- | -
3.4.11.9-RXN: 3.4.11.1-RXN | a peptide with an N-terminal Xaa-L-proline + H2O => a proteinogenic amino acid + a peptide with an N-terminal L-proline + H+ | cytosol | - | bin_148_contig6_10210_11817_+ | -
SEDOHEPTULOSE-BISPHOSPHATASE-RXN: Sedoheptulose 1,7-bisphosphate 1-phosphohydrolase | H2O + D-sedoheptulose 1,7-bisphosphate => D-sedoheptulose 7-phosphate + phosphate | cytosol | - | (bin_148_contig14_3_869_+) or (bin_148_contig13_3650_4648_-) | -
RXN-9230: 4-hydroxybenzoate decaprenyltransferase | all-trans-decaprenyl diphosphate + 4-Hydroxybenzoate => 4-hydroxy-3-decaprenylbenzoate + diphosphate | cytosol | - | bin_148_contig18_137330_138253_- | -
3.4.21.102-RXN: 3.4.21.92-RXN | a protein + H2O => 2 a peptide + 2 H+ | cytosol | - | (bin_148_contig6_100323_100826_+) or (bin_148_contig6_340980_341390_+) or (bin_148_contig6_341782_342441_+) or (bin_148_contig6_340613_340978_+) or (bin_148_contig6_341428_341730_+) or (bin_148_contig6_100832_101764_+) | -
RXN-9222 | all-trans-heptaprenyl diphosphate + 4-Hydroxybenzoate => 4-hydroxy-3-heptaprenylbenzoate + diphosphate | cytosol | - | bin_148_contig18_137330_138253_- | -
ABC-11-RXN: ABC-11-RXN.cp | ATP [cytosol] + a ferric hydroxamate complex [extracellular] + H2O [cytosol] => ADP [cytosol] + phosphate [cytosol] + a ferric hydroxamate complex [cytosol] + H+ [cytosol] | several | - | bin_148_contig13_19810_20850_+ | -
ABC-10-RXN: ABC-10-RXN.cp | ATP [cytosol] + iron(III)-enterobactin complex [extracellular] + H2O [cytosol] => ADP [cytosol] + phosphate [cytosol] + iron(III)-enterobactin complex [cytosol] + H+ [cytosol] | several | - | bin_148_contig13_19810_20850_+ | -
RXN-9003: rxn03894 | all-trans-hexaprenyl diphosphate + 4-Hydroxybenzoate => 4-hydroxy-3-hexaprenylbenzoate + diphosphate | cytosol | - | bin_148_contig18_137330_138253_- | -
RXN-14451 | caldariellaquinone + 2 H+ + 2 e- => caldariellaquinol | cytosol | - | - | -
RXN-11368: 4-hydroxybenzoate nonaprenyltransferase | an isoprenoid diphosphate + 4-Hydroxybenzoate => a 4-hydroxy-3-polyprenylbenzoate + diphosphate | cytosol | - | bin_148_contig18_137330_138253_- | -
ABC-9-RXN: Fe(III)dicitrate-ABC transport | ATP [cytosol] + iron(III) dicitrate [extracellular] + H2O [cytosol] => ADP [cytosol] + phosphate [cytosol] + iron(III) dicitrate [cytosol] + H+ [cytosol] | several | - | bin_148_contig13_19810_20850_+ | -
RXN-11838: 23S rRNA pseudouridine955/2504/2580 synthase | uridine955/2504/2580 in 23S rRNA => a pseudouridine955/2504/2580 in 23S rRNA | cytosol | - | bin_148_contig18_133495_134520_- | -
RXN0-5462: GTP phosphohydrolase (vesicle-releasing) | GTP + H2O => H+ + GDP + phosphate | cytosol | - | bin_148_contig18_128155_129591_- | -
RXN-11837: 23S rRNA pseudouridine1911/1915/1917 synthase | a 23S rRNA uridine1911/1915/1917 => a pseudouridine1911/1915/1917 in 23S rRNA | cytosol | - | bin_148_contig13_17315_18265_- | -
RXN-14517 | S-adenosyl-L-methionine + guanine37 in tRNAPhe => an N1-methylguanine37 in tRNAPhe + S-adenosyl-L-homocysteine + H+ | cytosol | - | bin_148_contig18_126547_127191_- | -
RXN-12458: MJ0883 (gene name) | S-adenosyl-L-methionine + a guanine37 in tRNA => an N1-methylguanine37 in tRNA + S-adenosyl-L-homocysteine + H+ | cytosol | - | bin_148_contig18_126547_127191_- | -
R-2-METHYLMALATE-DEHYDRATASE-RXN: (R)-2-Methylmalate hydro-lyase | (R)-citramalate <=> citraconate + H2O | cytosol | - | (bin_148_contig18_123760_124383_-) or (bin_148_contig18_124383_125786_-) | -
3.5.1.27-RXN: N-formyl-L-methionylaminoacyl-tRNA amidohydrolase | H2O + an N-formyl-L-methionylaminoacyl-tRNA => a L-methionylaminoacyl-tRNA + formate | cytosol | - | (bin_148_contig9_1044_1610_+) or (bin_148_contig18_254683_255249_+) or (bin_148_contig18_119245_119775_-) or (bin_148_contig13_128_643_-) or (bin_148_contig14_3875_4390_+) | -
RXN-13163: 3-isopropylmalate dehydratase | (2R,3S)-3-isopropylmalate <=> (2S)-2-isopropylmalate | cytosol | - | (bin_148_contig18_123760_124383_-) or (bin_148_contig18_124383_125786_-) | -
MANNITOL-2-DEHYDROGENASE-RXN: D-Mannitol:NAD+ 2-oxidoreductase | NAD+ + D-mannitol => keto-D-fructose + NADH + H+ | cytosol | - | (bin_148_contig4_60733_62205_+) or (bin_148_contig6_38349_38645_+) or (bin_148_contig6_37075_38331_+) | -
RXN-14515 | keto-D-fructose => β-D-fructofuranose | cytosol | - | - | -
FRUCTOKINASE-RXN: ATP:D-fructose 6-phosphotransferase | β-D-fructofuranose + ATP <=> H+ + β-D-fructofuranose 6-phosphate + ADP | cytosol | - | bin_148_contig4_202886_203884_- | -
RXN-14812 | keto-D-fructose 6-phosphate <=> β-D-fructofuranose 6-phosphate | cytosol | - | - | -
RXN-20900 | keto-D-fructose + L-lysine => N6-(D-glucosyl)-L-lysine + H2O | cytosol | - | - | -
RXNQT-4165: 3-(3'-methylthio)propylmalate oxidoreductase (decarboxylating) | 3-[(3'-methylsulfanyl)propyl]malate + NAD+ => 6-(methylsulfanyl)-2-oxohexanoate + CO2 + NADH | cytosol | - | bin_148_contig18_122625_123653_- | -
RXN-18208 | 3-[(3'-methylsulfanyl)propyl]malate + NAD+ <=> 3-carboxy-6-(methylsulfanyl)-2-oxohexanoate + NADH + H+ | cytosol | - | - | -
RXN-18209 | 3-carboxy-6-(methylsulfanyl)-2-oxohexanoate + H+ => 6-(methylsulfanyl)-2-oxohexanoate + CO2 | cytosol | - | - | -
RXN-11839: Pus10 | a uridine55 in tRNA => a pseudouridine55 in tRNA | cytosol | - | bin_148_contig12_81542_82435_- | -
RXNQT-4168: 3-(4'-methylthio)butylmalate oxidoreductase (decarboxylating) | 3-[(4'-methylsulfanyl)butyl]malate + NAD+ => 7-(methylsulfanyl)-2-oxoheptanoate + CO2 + NADH | cytosol | - | bin_148_contig18_122625_123653_- | -
1.1.1.289-RXN: D-glucitol:NADP+ oxidoreductase | D-sorbitol + NADP+ <=> keto-L-sorbose + NADPH + H+ | cytosol | - | bin_148_contig4_60733_62205_+ | -
RXN-14811 | keto-L-sorbose <=> L-sorbopyranose | cytosol | - | - | -
RXN-18206 | 3-[(4'-methylsulfanyl)butyl]malate + NAD+ <=> 3-carboxy-7-(methylsulfanyl)-2-oxoheptanoate + NADH + H+ | cytosol | - | - | -
RXN-18207 | 3-carboxy-7-(methylsulfanyl)-2-oxoheptanoate + H+ => 7-(methylsulfanyl)-2-oxoheptanoate + CO2 | cytosol | - | - | -
RXNQT-4171: 3-(5'-methylthio)pentylmalate oxidoreductase (decarboxylating) | 3-[(5'-methylsulfanyl)pentyl]malate + NAD+ => 8-(methylsulfanyl)-2-oxooctanoate + CO2 + NADH | cytosol | - | bin_148_contig18_122625_123653_- | -
RXN-18204 | 3-[(5'-methylsulfanyl)pentyl]malate + NAD+ <=> 3-carboxy-8-(methylsulfanyl)-2-oxooctanoate + NADH + H+ | cytosol | - | - | -
RXN-18205 | 3-carboxy-8-(methylsulfanyl)-2-oxooctanoate + H+ => 8-(methylsulfanyl)-2-oxooctanoate + CO2 | cytosol | - | - | -
RXNQT-4174: 3-(6'-methylthio)hexylmalate oxidoreductase (decarboxylating) | 3-[(6'-methylsulfanyl)hexyl]malate + NAD+ => 9-(methylsulfanyl)-2-oxononanoate + CO2 + NADH | cytosol | - | bin_148_contig18_122625_123653_- | -
RXN-18202 | 3-[(6'-methylsulfanyl)hexyl]malate + NAD+ <=> 3-carboxy-9-(methylsulfanyl)-2-oxononanoate + NADH + H+ | cytosol | - | - | -
RXN-18203 | 3-carboxy-9-(methylsulfanyl)-2-oxononanoate + H+ => 9-(methylsulfanyl)-2-oxononanoate + CO2 | cytosol | - | - | -
2-NITROPROPANE-DIOXYGENASE-RXN: ethylnitronate:oxygen 2-oxidoreductase (nitrite-forming) | aci-nitroethane + dioxygen + FMNH2 => acetaldehyde + nitrite + H2O + FMN + 2 H+ | cytosol | - | (bin_148_contig6_391612_392469_+) or (bin_148_contig12_76990_78234_-) | -
RXNQT-4178: 3-(7'-methylthio)heptylmalate oxidoreductase (decarboxylating) | 3-[(7'-methylsulfanyl)heptyl]malate + NAD+ => 10-(methylsulfanyl)-2-oxodecanoate + CO2 + NADH | cytosol | - | bin_148_contig18_122625_123653_- | -
RXN-18200 | 3-[(7'-methylsulfanyl)heptyl]malate + NAD+ <=> 3-carboxy-10-(methylsulfanyl)-2-oxodecanoate + NADH + H+ | cytosol | - | - | -
RXN-18201 | 3-carboxy-10-(methylsulfanyl)-2-oxodecanoate + H+ => 10-(methylsulfanyl)-2-oxodecanoate + CO2 | cytosol | - | - | -
RXN-13158: 3-isopropylmalate dehydrogenase | (2R,3S)-3-isopropylmalate + NAD+ => 4-methyl-2-oxopentanoate + CO2 + NADH | cytosol | - | bin_148_contig18_122625_123653_- | -
RXN-16322 | 3-aci-nitropropanoate + dioxygen => 3-oxopropanoate + nitrite + Unspecified__45__Degradation__45__Products_c | cytosol | - | (bin_148_contig6_391612_392469_+) or (bin_148_contig12_76990_78234_-) | -
RXN-14986 | 3-ethylmalate + NAD+ => 2-oxovalerate + CO2 + NADH | cytosol | - | bin_148_contig18_122625_123653_- | -
RXN-14985 | 2-oxovalerate + H+ <=> 1-butanal + CO2 | cytosol | - | bin_148_contig14_114886_116577_- | -
RXN-18210 | 3-ethylmalate + NAD+ <=> 3-ethyl-2-oxosuccinate + NADH + H+ | cytosol | - | - | -
RXN-18211 | 3-ethyl-2-oxosuccinate + H+ => 2-oxovalerate + CO2 | cytosol | - | - | -
3.4.21.26-RXN: 3.4.21.92-RXN | a protein + H2O => 2 a peptide + 2 H+ | cytosol | - | (bin_148_contig18_120780_121628_-) or (bin_148_contig18_121670_122428_-) or (bin_148_contig18_120313_120717_-) | -
2.3.1.128-RXN: acetyl-CoA:ribosomal-protein-L-alanine N-acetyltransferase | acetyl-CoA + an N-terminal L-alanyl-[S18 protein of 30S ribosome] => an N-terminal N-acetyl-L-alanyl-[S18 protein of 30S ribosome] + CoA + H+ | cytosol | - | bin_148_contig4_48920_49402_+ | -
RXN-18434 | an N-terminal L-alanyl-[S5 protein of 30S ribosome] + acetyl-CoA => an N-terminal N-acetyl-L-alanyl-[S5 protein of 30S ribosome] + CoA + H+ | cytosol | - | bin_148_contig4_48920_49402_+ | -
RXN-22591 | a peptidoglycan + H2O => a peptidoglycan with N-acetyl-β-D-glucosamine at the reducing end + a peptidoglycan with N-acetylmuramoyl-pentapeptide at the non-reducing end | cytosol | - | bin_148_contig12_58644_60866_+ | -
RXN-22612 | a peptidoglycan (L. plantarum) + H2O => a peptidoglycan with N-acetyl-β-D-glucosamine at the reducing end (L. plantarum) + a peptidoglycan with N-acetylmuramoyl-pentadepsipeptide at the non-reducing end (L. plantarum) | cytosol | - | bin_148_contig12_58644_60866_+ | -
RXN-17900 | phosphoribulosylformimino-AICAR-phosphate + ammonia => D-erythro-1-(imidazol-4-yl)-glycerol 3-phosphate + 5-amino-1-(5-phospho-D-ribosyl)imidazole-4-carboxamide + H2O | cytosol | - | - | -
RXN-21432 | N-acetyl-β-D-glucosaminyl-(1 → 4)-N-acetyl-β-D-muramate + H2O => N-acetyl-β-D-glucosamine + N-acetyl-D-muramate | cytosol | - | bin_148_contig12_58644_60866_+ | -
RXN-12626: chitotriose β-N-acetylglucosaminidase | N,N',N''-triacetylchitotriose + H2O => N,N'-diacetylchitobiose + N-Acetyl-D-glucosamine | cytosol | - | bin_148_contig12_58644_60866_+ | -
RXN-12625: N,N'-diacetylchitobiose β-N-acetylglucosaminidase | N,N'-diacetylchitobiose + H2O => 2 N-Acetyl-D-glucosamine | cytosol | - | bin_148_contig12_58644_60866_+ | -
LACTALDDEHYDROG-RXN: (S)-lactaldehyde:NAD+ oxidoreductase | (S)-lactaldehyde + NAD+ + H2O => (S)-lactate + NADH + 2 H+ | cytosol | - | (bin_148_contig4_40564_41178_-) or (bin_148_contig4_39724_40203_-) or (bin_148_contig4_40391_40561_-) | -
RXN-22605 | (S)-lactate + H+ => (S)-lactic acid | cytosol | - | - | -
L-LACTATE-DEHYDROGENASE-CYTOCHROME-RXN: (S)-lactate:ferricytochrome-c 2-oxidoreductase | (S)-lactate + 2 an oxidized c-type cytochrome => pyruvate + 2 a reduced c-type cytochrome + 2 H+ | cytosol | - | bin_148_contig4_178392_179312_- | -
CYTOCHROME-C-PEROXIDASE-RXN: apocytochrome c peroxidase | hydrogen peroxide + 2 a reduced c-type cytochrome + 2 H+ => 2 H2O + 2 an oxidized c-type cytochrome | cytosol | - | bin_148_contig6_276376_277797_- | -
3.2.1.52-RXN | an N-acetyl-β-D-hexosaminide + H2O => an N-acetyl-β-D-hexosamine + an alcohol | cytosol | - | bin_148_contig12_58644_60866_+ | -
RXN0-1441: ADPribose ribophosphohydrolase | ADP-D-ribose + H2O => AMP + D-ribofuranose 5-phosphate + 2 H+ | cytosol | - | bin_148_contig4_24317_24907_+ | -
RXN-18364 | (2Z,4Z)-2-chloro-3-hydroxyhexa-2,4-dienedioate <=> 5-chloromaleylacetate | cytosol | - | - | -
RXN-4821: rxn03012 | H+ + (S)-2,3,4,5-tetrahydrodipicolinate + H2O <=> L-α-amino-ε-keto-pimelate | cytosol | - | - | -
PHENYLPYRUVATE-TAUTOMERASE-RXN: Phenylpyruvate keto-enol-isomerase | 3-phenyl-2-oxopropanoate <=> enol-phenylpyruvate | cytosol | - | - | -
RXN-22285 | hydrogen selenide <=> selenide + 2 H+ | cytosol | - | - | -
RXN-9922: rxn02746 | 3-hydroxy-cis,cis-muconate <=> 2-maleylacetate | cytosol | - | - | -
RXN-18031 | carbonic acid <=> hydrogencarbonate + H+ | cytosol | - | - | -
RXN-18032 | hydrogencarbonate <=> carbonate + H+ | cytosol | - | - | -
RXN0-5224: Carbonic acid hydro-lyase | hydrogencarbonate + H+ <=> CO2 + H2O | cytosol | - | bin_148_contig9_31844_32428_+ | -
ACETYL-COA-CARBOXYLTRANSFER-RXN: Acetyl-CoA:carbon-dioxide ligase (ADP-forming) | ATP + acetyl-CoA + hydrogencarbonate => ADP + phosphate + malonyl-CoA + H+ | cytosol | - | (bin_148_contig10_39956_40987_-) or (bin_148_contig17_54762_55370_-) or (bin_148_contig17_55394_55681_-) or (bin_148_contig10_39762_39959_-) or (bin_148_contig6_291445_292401_-) | -
RXN185E-16 | an [MbtD non-ribosomal peptide synthase] + malonyl-CoA => CoA + a malonyl-[MbtD non-ribosomal peptide synthase] | cytosol | - | bin_148_contig5_97481_98476_+ | -
RXN-20482 | malonyl-CoA + a holo [BryP acyl-carrier protein] => CoA + a malonyl-[BryP acyl-carrier protein] | cytosol | - | bin_148_contig5_97481_98476_+ | -
RXN-20490 | malonyl-CoA + a holo [PedD acyl-carrier protein] => CoA + a malonyl-[PedD acyl-carrier protein] | cytosol | - | bin_148_contig5_97481_98476_+ | -
RXN-20481 | malonyl-CoA + a holo [BryU acyl-carrier protein] => CoA + a malonyl-[BryU acyl-carrier protein] | cytosol | - | bin_148_contig5_97481_98476_+ | -
RXN-20498 | malonyl-CoA + a holo [PedN acyl-carrier protein] => CoA + a malonyl[PedN acyl-carrier protein] | cytosol | - | bin_148_contig5_97481_98476_+ | -
RXN-22735: rxn07456 | 2 ATP + hydrogencarbonate + ammonia => 2 ADP + phosphate + carbamoyl phosphate + H+ | cytosol | - | - | -
RXN-17753 | carbamoyl phosphate => cyanate + phosphate + H+ | cytosol | - | - | -
RXN-16909 | hydrogencarbonate + ATP => carboxyphosphate + ADP | cytosol | - | - | -
RXN-22736 | carboxyphosphate + ammonia => carbamate + phosphate + H+ | cytosol | - | - | -
RXN0-742: 5-amino-1-(5-phospho-D-ribosyl)imidazole:carbon-dioxide ligase | 5-amino-1-(5-phospho-β-D-ribosyl)imidazole + ATP + hydrogencarbonate => 2 H+ + N5-carboxyaminoimidazole ribonucleotide + ADP + phosphate | cytosol | - | (bin_148_contig6_4668_5198_+) or (bin_148_contig6_4181_4579_+) | -
RXN0-743: 5-carboxyamino-1-(5-phospho-D-ribosyl)imidazole carboxymutase | N5-carboxyaminoimidazole ribonucleotide <=> 5-amino-1-(5-phospho-D-ribosyl)imidazole-4-carboxylate | cytosol | - | bin_148_contig6_3557_4096_+ | -
SAICARSYN-RXN: 1-(5-Phosphoribosyl)-5-amino-4-carboxyimidazole:L-aspartate ligase | ATP + 5-amino-1-(5-phospho-D-ribosyl)imidazole-4-carboxylate + L-aspartate => H+ + ADP + phosphate + 5'-phosphoribosyl-4-(N-succinocarboxamide)-5-aminoimidazole | cytosol | - | (bin_148_contig5_72918_73544_+) or (bin_148_contig5_73574_73816_+) | -